Geraniol degradation in Lacticaseibacillus casei
Subsystem of Lactobacillus casei strain Lc1542 (Tjmoutinho/Lactobacillus), a genome-scale metabolic model of Lacticaseibacillus casei. It holds 3 reactions and 1 gene.
The model file names no subsystems; reactions are grouped by the subsystem or pathway that their identifiers have in BiGG, VMH, KEGG or MetaCyc, so a group may be only a fragment of its pathway.

- H2O + NAD + Geranial <=> NADH + 2 H+ + Geranic acid in the cytosol. rxn07875 (EC 1.2.1.-, 1.2.1.86), encoded by 1582__SBML_DOT0SBML_DOT__peg_._491.
- H2O + NAD + (R)-(+)-Citronellal <=> NADH + 2 H+ + Citronellate in the cytosol. rxn07876 (EC 1.2.1.-), encoded by 1582__SBML_DOT0SBML_DOT__peg_._491.
- H2O + NAD + (S)-(-)-Citronellal <=> NADH + 2 H+ + Citronellate in the cytosol. rxn07885 (EC 1.2.1.-), encoded by 1582__SBML_DOT0SBML_DOT__peg_._491.